AGORA2 Enterococcus faecalis Merz192: Glyoxylate and dicarboxylate metabolism
Organism: Enterococcus faecalis Merz192
3 reactions and 2 genes.

- 2-phosphonatoglycolate(3-) + H2O -> glycolate + phosphate in the cytosol. Phosphoglycolate Phosphatase (EC 3.1.3.18), encoded by WU5_RS05230. MetaNetX MNXR4193.
- 2-Hydroxy-3-oxopropanoate + H+ + NADH -> D-glycerate + NAD+ in the cytosol. tartronate semialdehyde reductase irreversible, encoded by WU5_RS05085.
- 2-Hydroxy-3-oxopropanoate + H+ + NADPH <-> D-glycerate + NADP+ in the cytosol. tartronate semialdehyde reductase, NADP (EC 1.1.1.60), encoded by WU5_RS05085. MetaNetX MNXR6034.